Cardiolipin Biosynthesis CL(10:0/12:0/14:0/25:0) (SMP0598339)

Organism: Rattus norvegicus
Category: Metabolite Pathway / Metabolic
Propagated by homology from SMP0176505

Summary
Cardiolipin (CL) is an important component of the inner mitochondrial membrane where it constitutes about 20% of the total lipid composition. It is essential for the optimal function of numerous enzymes that are involved in mitochondrial energy metabolism (Wikipedia). Cardiolipin biosynthesis occurs mainly in the mitochondria, but there also exists an alternative synthesis route for CDP-diacylglycerol that takes place in the endoplasmic reticulum. This second route may supplement this pathway. All membrane-localized enzymes are coloured dark green in the image. First, dihydroxyacetone phosphate (or glycerone phosphate) from glycolysis is used by the cytosolic enzyme glycerol-3-phosphate dehydrogenase [NAD(+)] to synthesize sn-glycerol 3-phosphate. Second, the mitochondrial outer membrane enzyme glycerol-3-phosphate acyltransferase esterifies an acyl-group to the sn-1 position of sn-glycerol 3-phosphate to form 1-acyl-sn-glycerol 3-phosphate (lysophosphatidic acid or LPA). Third, the enzyme 1-acyl-sn-glycerol-3-phosphate acyltransferase converts LPA into phosphatidic acid (PA or 1,2-diacyl-sn-glycerol 3-phosphate) by esterifying an acyl-group to the sn-2 position of the glycerol backbone. PA is then transferred to the inner mitochondrial membrane to continue cardiolipin synthesis. Fourth, magnesium-dependent phosphatidate cytidylyltransferase catalyzes the conversion of PA into CDP-diacylglycerol. Fifth, CDP-diacylglycerol--glycerol-3-phosphate 3-phosphatidyltransferase synthesizes phosphatidylglycerophosphate (PGP). Sixth, phosphatidylglycerophosphatase and protein-tyrosine phosphatase dephosphorylates PGP to form phosphatidylglycerol (PG). Last, cardiolipin synthase catalyzes the synthesis of cardiolipin by transferring a phosphatidyl group from a second CDP-diacylglycerol to PG. It requires a divalent metal cation cofactor.

References
PMID 15057822, PMID 22673903, PMID 15489334, PMID 15632090